A KEGG organism pathway
Organism: Azoarcus sp. KH32C (Prokaryotes > Bacteria > Betaproteobacteria > Azoarcus) (part 9 of 9)
Projected from a reference pathway through KEGG orthologs, so not all of it need apply to this organism.

[Further reactions]
* Ethanolamine <=> Acetaldehyde. Ethanolamine <=> Acetaldehyde + Ammonia (R00749, EC 4.3.1.7). Catalysed by ethanolamine ammonia-lyase large subunit: eutB (AZKH_2595); ethanolamine ammonia-lyase small subunit: eutC (AZKH_2596).
* CDP-diacylglycerol <=> Phosphatidylglycerophosphate. CDP-diacylglycerol + sn-Glycerol 3-phosphate <=> CMP + Phosphatidylglycerophosphate (R01801, EC 2.7.8.5). Catalysed by CDP-diacylglycerol---glycerol-3-phosphate 3-phosphatidyltransferase: pgsA (AZKH_2828).
* Phosphatidylglycerophosphate <=> Phosphatidylglycerol. Phosphatidylglycerophosphate + H2O <=> Phosphatidylglycerol + Orthophosphate (R02029, EC 3.1.3.27). Catalysed by phosphatidylglycerophosphatase A: pgpA (AZKH_4320).
* Cardiolipin <=> Phosphatidylglycerol. 2 Phosphatidylglycerol <=> Cardiolipin + Glycerol (R07390, EC 2.7.8.-). Catalysed by cardiolipin synthase A/B: AZKH_0682, cls2 (AZKH_2652).
* D-Glucose 6-phosphate <=> D-Glucose. ATP + D-Glucose <=> ADP + D-Glucose 6-phosphate (R00299, EC 2.7.1.2). Catalysed by glucokinase: AZKH_2682, glk.
* D-Glucose 6-phosphate <=> D-Fructose 6-phosphate (R00771, EC 5.3.1.9). Catalysed by glucose-6-phosphate isomerase: pgi.
* D-Ornithine <=> 5-Amino-2-oxopentanoic acid. D-Ornithine + 2-Oxo acid <=> 5-Amino-2-oxopentanoic acid + D-Amino acid (R02459, EC 2.6.1.21). Catalysed by D-alanine transaminase: AZKH_0139.
* Glutathione <=> Cys-Gly. Glutathione + H2O <=> Cys-Gly + L-Glutamate (R00494, EC 3.4.19.13). Catalysed by gamma-glutamyltranspeptidase / glutathione hydrolase: ggt (AZKH_3178).
* Cys-Gly <=> Glycine + L-Cysteine. Cys-Gly + H2O <=> L-Cysteine + Glycine (R00899, EC 3.4.11.1, 3.4.11.2, 3.4.13.-). Catalysed by leucyl aminopeptidase: pepA (AZKH_1645); aminopeptidase N: pepN (AZKH_3462), AZKH_p0194; dipeptidase D: AZKH_2670.
* Glutathione <=> (5-L-Glutamyl)-L-amino acid. Glutathione + L-Amino acid <=> Cys-Gly + (5-L-Glutamyl)-L-amino acid (R01262, EC 2.3.2.2). Catalysed by gamma-glutamyltranspeptidase / glutathione hydrolase: ggt.
* Glutathione <=> R-S-Glutathione. RX + Glutathione <=> Halide + R-S-Glutathione (R03522, EC 2.5.1.18). Catalysed by glutathione S-transferase: AZKH_0430, isoJ (AZKH_2301), AZKH_3281, AZKH_4333, AZKH_p0089, AZKH_p0413; prostaglandin-H2 D-isomerase / glutathione transferase: AZKH_p0451.
* R-S-Glutathione <=> R-S-Cysteinylglycine. R-S-Glutathione + H2O <=> R-S-Cysteinylglycine + L-Glutamate (R03916, EC 2.3.2.2). Catalysed by gamma-glutamyltranspeptidase / glutathione hydrolase: ggt.
* R-S-Cysteinylglycine <=> S-Substituted L-cysteine. R-S-Cysteinylglycine + H2O <=> S-Substituted L-cysteine + Glycine (R04951, EC 3.4.11.1, 3.4.11.2, 3.4.13.-). Catalysed by leucyl aminopeptidase: pepA; aminopeptidase N: pepN, AZKH_p0194; dipeptidase D: AZKH_2670.
* Glutathione <=> 5-Oxoproline + Cys-Gly. Glutathione <=> Cys-Gly + 5-Oxoproline (R11861, EC 4.3.2.7). Catalysed by glutathione-specific gamma-glutamylcyclotransferase: chaC (AZKH_p0394).
* Glutathione disulfide <=> Glutathione. Hydrogen peroxide + 2 Glutathione <=> Glutathione disulfide + 2 H2O (R00274, EC 1.11.1.9). Catalysed by glutathione peroxidase: AZKH_1550.
* L-Fuculose 1-phosphate <=> Glycerone phosphate. L-Fuculose 1-phosphate <=> Glycerone phosphate + (S)-Lactaldehyde (R02262, EC 4.1.2.17). Catalysed by L-fuculose-phosphate aldolase: fucA.
* Nitroalkane <=> Nitrite. Ethylnitronate + Oxygen + Reduced FMN <=> Acetaldehyde + Nitrite + FMN + H2O (R00025, EC 1.13.12.16). Catalysed by nitronate monooxygenase: AZKH_4287.
* Peptide <=> L-Proline. Peptide + H2O <=> L-Proline + Peptide (R00135, EC 3.4.11.5). Catalysed by proline iminopeptidase: AZKH_1526.
* (R)-Malate <=> Pyruvate. (R)-Malate + NAD+ <=> Pyruvate + CO2 + NADH + H+ (R00215, EC 1.1.1.83). Catalysed by tartrate dehydrogenase/decarboxylase / D-malate dehydrogenase: AZKH_2527.
* (R,R)-Tartaric acid <=> Oxaloacetate. (R,R)-Tartaric acid <=> Oxaloacetate + H2O (R00339, EC 4.2.1.32). Catalysed by L(+)-tartrate dehydratase alpha subunit: ttdA (AZKH_p0064); L(+)-tartrate dehydratase beta subunit: ttdB (AZKH_p0065).
* 4-Hydroxy-2-oxoglutarate <=> Glyoxylate. 4-Hydroxy-2-oxoglutarate <=> Pyruvate + Glyoxylate (R00470, EC 4.1.3.42). Catalysed by 2-dehydro-3-deoxyphosphogluconate aldolase / (4S)-4-hydroxy-2-oxoglutarate aldolase: AZKH_2717.
* L-Asparagine <=> L-Aspartate. L-Asparagine + H2O <=> L-Aspartate + Ammonia (R00485, EC 3.5.1.1, 3.5.1.38). Catalysed by L-asparaginase: AZKH_4279; glutamin-(asparagin-)ase: ansB2; L-asparaginase / beta-aspartyl-peptidase: AZKH_p0417.
* Nitrile <=> Ammonia. Nitrile + 2 H2O <=> Carboxylate + Ammonia (R00540, EC 3.5.5.1). Catalysed by nitrilase: AZKH_2480.
* L-Asparagine <=> L-Aspartate. ATP + L-Aspartate + L-Glutamine + H2O <=> AMP + Diphosphate + L-Asparagine + L-Glutamate (R00578, EC 6.3.5.4). Catalysed by asparagine synthase (glutamine-hydrolysing): AZKH_3610, asnB (AZKH_3617).
* ITP <=> IMP. ITP + H2O <=> IMP + Diphosphate (R00720, EC 3.6.1.66). Catalysed by XTP/dITP diphosphohydrolase: AZKH_4450.
* ITP <=> IDP. ATP + IDP <=> ADP + ITP (R00722, EC 2.7.4.6). Catalysed by nucleoside-diphosphate kinase: ndk.
* Ethanol <=> Acetaldehyde. Ethanol + NAD+ <=> Acetaldehyde + NADH + H+ (R00754, EC 1.1.1.1). Catalysed by alcohol dehydrogenase, propanol-preferring: adhA.
* Dolichyl phosphate D-mannose <=> GDP-mannose + Dolichyl phosphate. GDP-mannose + Dolichyl phosphate <=> GDP + Dolichyl phosphate D-mannose (R01009, EC 2.4.1.83). Catalysed by dolichol-phosphate mannosyltransferase: AZKH_0372.
* ADP-ribose <=> D-Ribose 5-phosphate. ADP-ribose + H2O <=> AMP + D-Ribose 5-phosphate (R01054, EC 3.6.1.13, 3.6.1.-). Catalysed by ADP-ribose diphosphatase: AZKH_3052.
* O-Acetyl-L-homoserine <=> L-Homocysteine. O-Acetyl-L-homoserine + Hydrogen sulfide <=> L-Homocysteine + Acetate (R01287, EC 2.5.1.49). Catalysed by O-acetylhomoserine (thiol)-lyase: metY, metB.
* Acyl-[acyl-carrier protein] <=> trans-2,3-Dehydroacyl-[acyl-carrier protein]. Acyl-[acyl-carrier protein] + NADP+ <=> trans-2,3-Dehydroacyl-[acyl-carrier protein] + NADPH + H+ (R01404, EC 1.3.1.10). Catalysed by enoyl-[acyl-carrier protein] reductase I: fabI, AZKH_2071.
* Cob(I)alamin <=> Cobamide coenzyme. ATP + Cob(I)alamin <=> Triphosphate + Cobamide coenzyme (R01492, EC 2.5.1.17). Catalysed by cob(I)alamin adenosyltransferase: btuR_cobO; cob(I)alamin adenosyltransferase: btuR_cobO.
* Deoxycytidine <=> dCMP. dCMP + H2O <=> Deoxycytidine + Orthophosphate (R01664, EC 3.1.3.5). Catalysed by 5'-nucleotidase: AZKH_1341; 5'/3'-nucleotidase: surE.
* Butanoic acid <=> Butanoyl-CoA. Butanoyl-CoA + Acetate <=> Butanoic acid + Acetyl-CoA (R01179, EC 2.8.3.8). Catalysed by acetate CoA/acetoacetate CoA-transferase alpha subunit: atoD; acetate CoA/acetoacetate CoA-transferase beta subunit: atoA.
* (R)-S-Lactoylglutathione <=> (R)-Lactate. (R)-S-Lactoylglutathione + H2O <=> Glutathione + (R)-Lactate (R01736, EC 3.1.2.6). Catalysed by hydroxyacylglutathione hydrolase: gloB (AZKH_2433), AZKH_4481.
* O-Acetyl-L-homoserine <=> L-Homoserine. Acetyl-CoA + L-Homoserine <=> CoA + O-Acetyl-L-homoserine (R01776, EC 2.3.1.31). Catalysed by homoserine O-acetyltransferase/O-succinyltransferase: metX.
* Quinate <=> 3-Dehydroquinate. Quinate + NAD+ <=> 3-Dehydroquinate + NADH + H+ (R01872, EC 1.1.1.24). Catalysed by quinate/shikimate dehydrogenase (NAD+): aroE.
* O-Acetyl-L-homoserine <=> L-Homocysteine. O-Acetyl-L-homoserine + Thiosulfate + Thioredoxin + H+ <=> L-Homocysteine + Sulfite + Thioredoxin disulfide + Acetate (R02026). Catalysed by O-acetylhomoserine (thiol)-lyase: metY, metB.
* Imidazole-4-acetaldehyde <=> Imidazole-4-acetate. Imidazole-4-acetaldehyde + NAD+ + H2O <=> Imidazole-4-acetate + NADH + H+ (R04065, EC 1.2.1.3). Catalysed by aldehyde dehydrogenase (NAD+): aldH, betB.
* (S)-Lactaldehyde <=> (S)-Lactate. (S)-Lactaldehyde + NAD+ + H2O <=> (S)-Lactate + NADH + H+ (R01446, EC 1.2.1.22). Catalysed by lactaldehyde dehydrogenase / glycolaldehyde dehydrogenase: AZKH_p0286.
* Prostaglandin D2 <=> Prostaglandin H2. Prostaglandin H2 <=> Prostaglandin D2 (R02266, EC 5.3.99.2). Catalysed by prostaglandin-H2 D-isomerase / glutathione transferase: AZKH_p0451.
* Nicotinamide-beta-riboside <=> Nicotinamide D-ribonucleotide. Nicotinamide D-ribonucleotide + H2O <=> Nicotinamide-beta-riboside + Orthophosphate (R02323, EC 3.1.3.5). Catalysed by 5'-nucleotidase: AZKH_1341; 5'/3'-nucleotidase: surE.
* Nicotinamide D-ribonucleotide <=> NAD+. NAD+ + H2O <=> AMP + Nicotinamide D-ribonucleotide (R00103, EC 3.6.1.22). Catalysed by NAD+ diphosphatase: npy1.
* Nicotinamide D-ribonucleotide <=> NAD+. ATP + Nicotinamide D-ribonucleotide <=> Diphosphate + NAD+ (R00137, EC 2.7.7.18). Catalysed by nicotinate-nucleotide adenylyltransferase: AZKH_0584.
* Nicotinamide D-ribonucleotide <=> Nicotinate D-ribonucleotide. Nicotinamide D-ribonucleotide + H2O <=> Nicotinate D-ribonucleotide + Ammonia (R02322, EC 3.5.1.42). Catalysed by nicotinamide-nucleotide amidase: AZKH_4321.
* 2,4-Diketo-3-deoxy-L-fuconate <=> (S)-Lactate. 2,4-Diketo-3-deoxy-L-fuconate + H2O <=> (S)-Lactate + Pyruvate (R10691, EC 3.7.1.26). Catalysed by 2,4-didehydro-3-deoxy-L-rhamnonate hydrolase: AZKH_4404.
* Deoxyuridine <=> dUMP. dUMP + H2O <=> Deoxyuridine + Orthophosphate (R02102, EC 3.1.3.5). Catalysed by 5'-nucleotidase: AZKH_1341; 5'/3'-nucleotidase: surE.
* (R)-Lactaldehyde <=> Methylglyoxal. (R)-Lactaldehyde + NAD+ <=> Methylglyoxal + NADH + H+ (R02527, EC 1.1.1.79). Catalysed by glyoxylate/hydroxypyruvate reductase: AZKH_2532, AZKH_2537.
* (R)-S-Lactoylglutathione <=> Methylglyoxal. (R)-S-Lactoylglutathione <=> Glutathione + Methylglyoxal (R02530, EC 4.4.1.5). Catalysed by lactoylglutathione lyase: gloA (AZKH_3565), gloA (AZKH_4052).
* beta-D-Fructose 6-phosphate <=> alpha-D-Glucose 6-phosphate. alpha-D-Glucose 6-phosphate <=> beta-D-Fructose 6-phosphate (R02740, EC 5.3.1.9). Catalysed by glucose-6-phosphate isomerase: pgi.
* 3-Oxoacyl-[acyl-carrier protein] <=> (3R)-3-Hydroxyacyl-[acyl-carrier protein]. (3R)-3-Hydroxyacyl-[acyl-carrier protein] + NADP+ <=> 3-Oxoacyl-[acyl-carrier protein] + NADPH + H+ (R02767, EC 1.1.1.100). Catalysed by 3-oxoacyl-[acyl-carrier protein] reductase: fabG, AZKH_1970, dzdZ.
* (3R)-3-Hydroxyacyl-[acyl-carrier protein] <=> trans-2,3-Dehydroacyl-[acyl-carrier protein]. (3R)-3-Hydroxyacyl-[acyl-carrier protein] <=> trans-2,3-Dehydroacyl-[acyl-carrier protein] + H2O (R10208, EC 4.2.1.59). Catalysed by 3-hydroxyacyl-[acyl-carrier-protein] dehydratase: fabA_fabZ.
* UDP-N-acetylmuramoyl-L-alanine <=> UDP-N-acetylmuramoyl-L-alanyl-D-glutamate. ATP + UDP-N-acetylmuramoyl-L-alanine + D-Glutamate <=> ADP + Orthophosphate + UDP-N-acetylmuramoyl-L-alanyl-D-glutamate (R02783, EC 6.3.2.9). Catalysed by UDP-N-acetylmuramoylalanine--D-glutamate ligase: murD (AZKH_3728).
* UDP-N-acetylmuramoyl-L-alanyl-gamma-D-glutamyl-L-lysine <=> UDPMurNAc(oyl-L-Ala-D-gamma-Glu-L-Lys-D-Ala-D-Ala). ATP + UDP-N-acetylmuramoyl-L-alanyl-gamma-D-glutamyl-L-lysine + D-Alanyl-D-alanine <=> ADP + Orthophosphate + UDPMurNAc(oyl-L-Ala-D-gamma-Glu-L-Lys-D-Ala-D-Ala) (R04573, EC 6.3.2.10). Catalysed by UDP-N-acetylmuramoyl-tripeptide--D-alanyl-D-alanine ligase: murF.
* UDPMurNAc(oyl-L-Ala-D-gamma-Glu-L-Lys-D-Ala-D-Ala) <=> MurAc(oyl-L-Ala-D-gamma-Glu-L-Lys-D-Ala-D-Ala)-diphospho-undecaprenol. UDPMurNAc(oyl-L-Ala-D-gamma-Glu-L-Lys-D-Ala-D-Ala) + di-trans,poly-cis-Undecaprenyl phosphate <=> UMP + MurAc(oyl-L-Ala-D-gamma-Glu-L-Lys-D-Ala-D-Ala)-diphospho-undecaprenol (R05629, EC 2.7.8.13). Catalysed by phospho-N-acetylmuramoyl-pentapeptide-transferase: mraY.
* MurAc(oyl-L-Ala-D-gamma-Glu-L-Lys-D-Ala-D-Ala)-diphospho-undecaprenol <=> Undecaprenyl-diphospho-N-acetylmuramoyl-(N-acetylglucosamine)-L-alanyl-gamma-D-glutamyl-L-lysyl-D-alanyl-D-alanine. MurAc(oyl-L-Ala-D-gamma-Glu-L-Lys-D-Ala-D-Ala)-diphospho-undecaprenol + UDP-N-acetyl-alpha-D-glucosamine <=> Undecaprenyl-diphospho-N-acetylmuramoyl-(N-acetylglucosamine)-L-alanyl-gamma-D-glutamyl-L-lysyl-D-alanyl-D-alanine + UDP (R05662, EC 2.4.1.227). Catalysed by UDP-N-acetylglucosamine--N-acetylmuramyl-(pentapeptide) pyrophosphoryl-undecaprenol N-acetylglucosamine transferase: murG.
* XTP <=> Xanthosine 5'-phosphate. XTP + H2O <=> Xanthosine 5'-phosphate + Diphosphate (R02720, EC 3.6.1.66). Catalysed by XTP/dITP diphosphohydrolase: AZKH_4450.
* Pantetheine <=> Pantetheine 4'-phosphate. ATP + Pantetheine <=> ADP + Pantetheine 4'-phosphate (R02971, EC 2.7.1.33). Catalysed by type III pantothenate kinase: AZKH_0672.
* UDP-N-acetylmuramoyl-L-alanine <=> UDP-N-acetylmuramate. ATP + UDP-N-acetylmuramate + L-Alanine <=> ADP + Orthophosphate + UDP-N-acetylmuramoyl-L-alanine (R03193, EC 6.3.2.8). Catalysed by UDP-N-acetylmuramate--alanine ligase: murC (AZKH_3725).
* 4-Trimethylammoniobutanal <=> 4-Trimethylammoniobutanoate. 4-Trimethylammoniobutanal + NAD+ + H2O <=> 4-Trimethylammoniobutanoate + NADH + H+ (R03283, EC 1.2.1.3). Catalysed by aldehyde dehydrogenase (NAD+): aldH, betB.
* 2-Carboxy-2,5-dihydro-5-oxofuran-2-acetate <=> 3-Carboxy-cis,cis-muconate (R03307, EC 5.5.1.2). Catalysed by 3-carboxy-cis,cis-muconate cycloisomerase: AZKH_1924.
* 3-Carboxy-cis,cis-muconate <=> 3,4-Dihydroxybenzoate. 3,4-Dihydroxybenzoate + Oxygen <=> 3-Carboxy-cis,cis-muconate (R01631, EC 1.13.11.3). Catalysed by protocatechuate 3,4-dioxygenase, beta subunit: AZKH_0775.
* 2-Carboxy-2,5-dihydro-5-oxofuran-2-acetate <=> 2-Oxo-2,3-dihydrofuran-5-acetate. 2-Carboxy-2,5-dihydro-5-oxofuran-2-acetate <=> 2-Oxo-2,3-dihydrofuran-5-acetate + CO2 (R03470, EC 4.1.1.44). Catalysed by 4-carboxymuconolactone decarboxylase: AZKH_0154, AZKH_2339.
* 3'-AMP <=> Adenosine. 3'-AMP + H2O <=> Adenosine + Orthophosphate (R01562, EC 3.1.3.6). Catalysed by 5'/3'-nucleotidase: surE.
* 3'-UMP <=> Uridine. 3'-UMP + H2O <=> Uridine + Orthophosphate (R01877, EC 3.1.3.6). Catalysed by 5'/3'-nucleotidase: surE.
* Carbamate <=> Carbamoyl phosphate. ATP + Carbamate <=> ADP + Carbamoyl phosphate (R01395, EC 6.3.5.5). Catalysed by carbamoyl-phosphate synthase large subunit: carB; carbamoyl-phosphate synthase small subunit: carA.
* L-Selenocysteine <=> L-Alanine + Hydrogen selenide. L-Selenocysteine + Reduced acceptor <=> Hydrogen selenide + L-Alanine + Acceptor (R03599, EC 4.4.1.16). Catalysed by cysteine desulfurase / selenocysteine lyase: AZKH_2787.
* Hydrogen selenide <=> Selenophosphoric acid. ATP + Hydrogen selenide + H2O <=> AMP + Selenophosphoric acid + Orthophosphate (R03595, EC 2.7.9.3). Catalysed by selenide, water dikinase: selD (AZKH_2217).
* Glutaminyl-tRNA <=> L-Glutamine. ATP + L-Glutamine + tRNA(Gln) <=> AMP + Diphosphate + Glutaminyl-tRNA (R03652, EC 6.1.1.18). Catalysed by glutaminyl-tRNA synthetase: glnS (AZKH_0645).
* Phylloquinone <=> Phylloquinol. Phylloquinone + NADH + H+ <=> Phylloquinol + NAD+ (R03816, EC 1.6.5.2). Catalysed by NAD(P)H dehydrogenase (quinone): AZKH_1989; NAD(P)H dehydrogenase (quinone): wrbA; NAD(P)H dehydrogenase (quinone): AZKH_1625, AZKH_p0100.
* Glutaminyl-tRNA <=> L-Glutamyl-tRNA(Gln). Glutaminyl-tRNA + L-Glutamate + Orthophosphate + ADP <=> L-Glutamyl-tRNA(Gln) + L-Glutamine + ATP + H2O (R03905, EC 6.3.5.7). Catalysed by aspartyl-tRNA(Asn)/glutamyl-tRNA(Gln) amidotransferase subunit A: gatA (AZKH_0130); aspartyl-tRNA(Asn)/glutamyl-tRNA(Gln) amidotransferase subunit B: gatB (AZKH_0128); aspartyl-tRNA(Asn)/glutamyl-tRNA(Gln) amidotransferase subunit C: gatC (AZKH_0131).
* 3'-CMP <=> Cytidine. 3'-CMP + H2O <=> Cytidine + Orthophosphate (R02370, EC 3.1.3.6). Catalysed by 5'/3'-nucleotidase: surE.
* 3-Hydroxyisovaleryl-CoA <=> 3-Methylcrotonyl-CoA. 3-Hydroxyisovaleryl-CoA <=> 3-Methylcrotonyl-CoA + H2O (R04137, EC 4.2.1.17). Catalysed by enoyl-CoA hydratase: AZKH_0739, abmC, AZKH_3414; 3-hydroxyacyl-CoA dehydrogenase / enoyl-CoA hydratase / 3-hydroxybutyryl-CoA epimerase: fadB, AZKH_p0353.
* (2S,3S)-3-Hydroxy-2-methylbutanoyl-CoA <=> 2-Methylacetoacetyl-CoA. (2S,3S)-3-Hydroxy-2-methylbutanoyl-CoA + NAD+ <=> 2-Methylacetoacetyl-CoA + NADH + H+ (R04203, EC 1.1.1.35). Catalysed by 3-hydroxyacyl-CoA dehydrogenase / enoyl-CoA hydratase / 3-hydroxybutyryl-CoA epimerase: fadB, AZKH_p0353.
* (2S,3S)-3-Hydroxy-2-methylbutanoyl-CoA <=> 2-Methylbut-2-enoyl-CoA. (2S,3S)-3-Hydroxy-2-methylbutanoyl-CoA <=> 2-Methylbut-2-enoyl-CoA + H2O (R04204, EC 4.2.1.17). Catalysed by enoyl-CoA hydratase: AZKH_0739, abmC, AZKH_3414; 3-hydroxyacyl-CoA dehydrogenase / enoyl-CoA hydratase / 3-hydroxybutyryl-CoA epimerase: fadB, AZKH_p0353.
* 2-Methylbut-2-enoyl-CoA <=> (S)-2-Methylbutanoyl-CoA. (S)-2-Methylbutanoyl-CoA + Acceptor <=> 2-Methylbut-2-enoyl-CoA + Reduced acceptor (R03172, EC 1.3.8.1, 1.3.8.7). Catalysed by butyryl-CoA dehydrogenase: AZKH_0513; acyl-CoA dehydrogenase: AZKH_1893, AZKH_1933, AZKH_2290, AZKH_2306, AZKH_2307, AZKH_2352, AZKH_p0297, AZKH_p0333, AZKH_p0358, AZKH_p0530, AZKH_p0576.
* O-1-Alk-1-enyl-2-acyl-sn-glycero-3-phosphoethanolamine <=> 2-Acyl-1-(1-alkenyl)-sn-glycero-3-phosphate. O-1-Alk-1-enyl-2-acyl-sn-glycero-3-phosphoethanolamine + H2O <=> 2-Acyl-1-(1-alkenyl)-sn-glycero-3-phosphate + Ethanolamine (R07385, EC 3.1.4.4). Catalysed by phospholipase D1/2: AZKH_2641.
* Cortolone <=> Tetrahydrocortisone. Cortolone + NAD+ <=> Tetrahydrocortisone + NADH + H+ (R04831, EC 1.1.1.53). Catalysed by 3alpha(or 20beta)-hydroxysteroid dehydrogenase: AZKH_2309.
* Cortol <=> Urocortisol. Cortol + NAD+ <=> Urocortisol + NADH + H+ (R04834, EC 1.1.1.53). Catalysed by 3alpha(or 20beta)-hydroxysteroid dehydrogenase: AZKH_2309.
* Pregnanediol <=> Pregnanolone. Pregnanediol + NAD+ <=> Pregnanolone + NADH + H+ (R04847, EC 1.1.1.53). Catalysed by 3alpha(or 20beta)-hydroxysteroid dehydrogenase: AZKH_2309.
* 3-(3-Hydroxyphenyl)propanoic acid <=> 3-(2,3-Dihydroxyphenyl)propanoate. 3-(3-Hydroxyphenyl)propanoic acid + Oxygen + NADH + H+ <=> 3-(2,3-Dihydroxyphenyl)propanoate + H2O + NAD+ (R06786, EC 1.14.13.127). Catalysed by 3-(3-hydroxy-phenyl)propionate hydroxylase: AZKH_2696, AZKH_4363.
* Phenylpropanoate <=> cis-3-(Carboxy-ethyl)-3,5-cyclo-hexadiene-1,2-diol. Phenylpropanoate + Oxygen + NADH + H+ <=> cis-3-(Carboxy-ethyl)-3,5-cyclo-hexadiene-1,2-diol + NAD+ (R06782, EC 1.14.12.19). Catalysed by 3-phenylpropionate/trans-cinnamate dioxygenase ferredoxin component: fdx.
* 5-Hydroxyindoleacetaldehyde <=> 5-Hydroxyindoleacetate. 5-Hydroxyindoleacetaldehyde + NAD+ + H2O <=> 5-Hydroxyindoleacetate + H+ + NADH (R04903, EC 1.2.1.3). Catalysed by aldehyde dehydrogenase (NAD+): aldH, betB.
* L-Selenocystathionine <=> Selenohomocysteine. L-Selenocystathionine + H2O <=> Selenohomocysteine + Ammonia + Pyruvate (R04941, EC 4.4.1.13). Catalysed by cysteine-S-conjugate beta-lyase: AZKH_3945.
* Selenohomocysteine <=> L-Selenomethionine. Selenohomocysteine + 5-Methyltetrahydropteroyltri-L-glutamate <=> L-Selenomethionine + Tetrahydropteroyltri-L-glutamate (R09365, EC 2.1.1.13). Catalysed by 5-methyltetrahydrofolate--homocysteine methyltransferase: metH, AZKH_p0164.
* L-Selenomethionine <=> Selenomethionyl-tRNA(Met). ATP + L-Selenomethionine + tRNA(Met) <=> AMP + Diphosphate + Selenomethionyl-tRNA(Met) (R04773, EC 6.1.1.10). Catalysed by methionyl-tRNA synthetase: metG (AZKH_1290).
* Guanosine 3'-phosphate <=> Guanosine. Guanosine 3'-phosphate + H2O <=> Guanosine + Orthophosphate (R02148, EC 3.1.3.6). Catalysed by 5'/3'-nucleotidase: surE.
* Ethanol <=> Acetaldehyde. Ethanol + 2 Ferricytochrome c <=> 2 Ferrocytochrome c + Acetaldehyde + 2 H+ (R05198, EC 1.1.2.8). Catalysed by alcohol dehydrogenase (cytochrome c): AZKH_1557, exaA (AZKH_3818), AZKH_p0287.
* trans-3-Chloroacrylic acid <=> trans-3-Chloroallyl aldehyde. trans-3-Chloroallyl aldehyde + H2O <=> trans-3-Chloroacrylic acid + 2 H+ (R05237, EC 1.2.1.3). Catalysed by aldehyde dehydrogenase (NAD+): aldH, betB.
* trans-3-Chloroallyl aldehyde <=> trans-3-Chloro-2-propene-1-ol. trans-3-Chloro-2-propene-1-ol + NAD+ <=> trans-3-Chloroallyl aldehyde + NADH + H+ (R05233, EC 1.1.1.1). Catalysed by alcohol dehydrogenase, propanol-preferring: adhA.
* cis-3-Chloroacrylic acid <=> cis-3-Chloroallyl aldehyde. cis-3-Chloroallyl aldehyde + H2O <=> cis-3-Chloroacrylic acid + 2 H+ (R05238, EC 1.2.1.3). Catalysed by aldehyde dehydrogenase (NAD+): aldH, betB.
* cis-3-Chloroallyl aldehyde <=> cis-3-Chloro-2-propene-1-ol. cis-3-Chloro-2-propene-1-ol + NAD+ <=> cis-3-Chloroallyl aldehyde + NADH + H+ (R05234, EC 1.1.1.1). Catalysed by alcohol dehydrogenase, propanol-preferring: adhA.
* Chloroacetic acid <=> Chloroacetaldehyde. Chloroacetaldehyde + NAD+ + H2O <=> Chloroacetic acid + NADH + H+ (R05286, EC 1.2.1.3). Catalysed by aldehyde dehydrogenase (NAD+): aldH, betB.
* Chloroacetaldehyde <=> 2-Chloroethanol. 2-Chloroethanol + 2 Ferricytochrome c <=> Chloroacetaldehyde + 2 Ferrocytochrome c + 2 H+ (R05285, EC 1.1.2.8). Catalysed by alcohol dehydrogenase (cytochrome c): AZKH_1557, exaA, AZKH_p0287.
* Chloroacetic acid <=> Glycolate. Chloroacetic acid + H2O <=> Glycolate + Hydrochloric acid (R05287, EC 3.8.1.2). Catalysed by 2-haloacid dehalogenase: AZKH_1243, hadL (AZKH_2535), hadL (AZKH_2538).
* Adipyl-CoA <=> 5-Carboxy-2-pentenoyl-CoA. Adipyl-CoA + FAD <=> 5-Carboxy-2-pentenoyl-CoA + FADH2 (R06943, EC 1.3.99.-). Catalysed by acyl-CoA dehydrogenase: AZKH_3416.
* Fluorene <=> Fluoren-9-ol. Fluorene + Oxygen + NADH + H+ <=> Fluoren-9-ol + NAD+ + H2O (R05422, EC 1.14.12.12, 1.14.12.-). Catalysed by naphthalene 1,2-dioxygenase ferredoxin component: AZKH_1938.
* cis-2-Chloro-4-carboxymethylenebut-2-en-1,4-olide <=> 2-Chloromaleylacetate. cis-2-Chloro-4-carboxymethylenebut-2-en-1,4-olide + H2O <=> 2-Chloromaleylacetate (R05511, EC 3.1.1.45). Catalysed by carboxymethylenebutenolidase: AZKH_0522.
* Cobalt-precorrin 3 <=> Cobalt-precorrin 4. Cobalt-precorrin 3 + S-Adenosyl-L-methionine <=> Cobalt-precorrin 4 + S-Adenosyl-L-homocysteine (R05809, EC 2.1.1.131). Catalysed by precorrin-3B C17-methyltransferase / cobalt-factor III methyltransferase: cbiH_cobJ.
* L-Allothreonine <=> Glycine. L-Allothreonine <=> Glycine + Acetaldehyde (R06171, EC 4.1.2.48). Catalysed by threonine aldolase: AZKH_0843.
* (R,R)-Tartaric acid <=> 2-Hydroxy-3-oxosuccinate. (R,R)-Tartaric acid + NAD+ <=> 2-Hydroxy-3-oxosuccinate + NADH + H+ (R06180, EC 1.1.1.93). Catalysed by tartrate dehydrogenase/decarboxylase / D-malate dehydrogenase: AZKH_2527.
* Anthracene <=> Anthracene-cis-1,2-dihydrodiol. Anthracene + Oxygen + NADH + H+ <=> Anthracene-cis-1,2-dihydrodiol + NAD+ (R07704, EC 1.14.12.12). Catalysed by naphthalene 1,2-dioxygenase ferredoxin component: AZKH_1938.
* 4-Fluoromuconolactone <=> 2-Maleylacetate. 4-Fluoromuconolactone + H2O <=> 2-Maleylacetate + Hydrofluoric acid (R08121, EC 3.1.1.45). Catalysed by carboxymethylenebutenolidase: AZKH_0522.
* (S)-2-Aminobutanoate <=> 2-Oxobutanoate. (S)-2-Aminobutanoate + 2-Oxoglutarate <=> 2-Oxobutanoate + L-Glutamate (R10991, EC 2.6.1.42). Catalysed by branched-chain amino acid aminotransferase: ilvE.
* (S)-2-Aminobutanoate <=> gamma-L-Glutamyl-L-2-aminobutyrate. ATP + L-Glutamate + (S)-2-Aminobutanoate <=> ADP + Orthophosphate + gamma-L-Glutamyl-L-2-aminobutyrate (R10993, EC 6.3.2.2). Catalysed by glutamate---cysteine ligase: AZKH_4437.
* gamma-L-Glutamyl-L-2-aminobutyrate <=> Ophthalmate. ATP + gamma-L-Glutamyl-L-2-aminobutyrate + Glycine <=> ADP + Orthophosphate + Ophthalmate (R10994, EC 6.3.2.3). Catalysed by glutathione synthase: gshB.
* Isomaltose <=> D-Glucose. Isomaltose + H2O <=> alpha-D-Glucose + D-Glucose (R01718, EC 3.2.1.10). Catalysed by oligo-1,6-glucosidase: AZKH_2679.
* H. pylori KDO2-lipid IVA <=> Stearoyl-KDO2-lipid IVA. Octadecanoyl-[acyl-carrier protein] + H. pylori KDO2-lipid IVA <=> Stearoyl-KDO2-lipid IVA + Acyl-carrier protein (R12193, EC 2.3.1.-). Catalysed by Kdo2-lipid IVA lauroyltransferase/acyltransferase: htrB.
* Acyl-[acyl-carrier protein] <=> Acyl phosphate. Acyl-[acyl-carrier protein] + Orthophosphate <=> Acyl phosphate + Acyl-carrier protein (R12240, EC 2.3.1.274). Catalysed by phosphate acyltransferase: plsX (AZKH_2852).
* Acyl-[acyl-carrier protein] + Malonyl-[acyl-carrier protein] <=> 3-Oxoacyl-[acyl-carrier protein] + CO2 + Acyl-carrier protein (R02768, EC 2.3.1.179, 2.3.1.41). Catalysed by 3-oxoacyl-[acyl-carrier-protein] synthase I: fabF; 3-oxoacyl-[acyl-carrier-protein] synthase II: fabF.
* Magnesium protoporphyrin monomethyl ester + S-Adenosyl-L-methionine + H2O <=> 13(1)-Hydroxy-magnesium-protoporphyrin IX 13-monomethyl ester + 5'-Deoxyadenosine + L-Methionine (R06268, EC 1.21.98.3). Catalysed by anaerobic magnesium-protoporphyrin IX monomethyl ester cyclase: AZKH_0381.
* 13(1)-Hydroxy-magnesium-protoporphyrin IX 13-monomethyl ester + S-Adenosyl-L-methionine <=> 13(1)-Oxo-magnesium-protoporphyrin IX 13-monomethyl ester + 5'-Deoxyadenosine + L-Methionine (R06269, EC 1.21.98.3). Catalysed by anaerobic magnesium-protoporphyrin IX monomethyl ester cyclase: AZKH_0381.
* 13(1)-Oxo-magnesium-protoporphyrin IX 13-monomethyl ester + S-Adenosyl-L-methionine <=> Divinylprotochlorophyllide + 5'-Deoxyadenosine + L-Methionine (R06270, EC 1.21.98.3). Catalysed by anaerobic magnesium-protoporphyrin IX monomethyl ester cyclase: AZKH_0381.

[Other genes on the map]
* ccoN (AZKH_3219): cytochrome-cbb3 oxidase subunit I [K00404; EC 7.1.1.9]
* ccoN (AZKH_p0382): cytochrome c oxidase subunit transmembrane protein [K00404; EC 7.1.1.9]
* ccoO (AZKH_3218): cytochrome-cbb3 oxidase subunit II [K00405]
* ccoO (AZKH_p0381): cytochrome oxidase, cytochrome c subunit [K00405]
* AZKH_0352: cytochrome c, class I [K00406]
* ccoP (AZKH_3216): cytochrome-cbb3 oxidase subunit III [K00406]
* ccoQ (AZKH_3217): cytochrome-cbb3 oxidase subunit [K00407]
* petA (AZKH_0856): iron-sulfur subunit of cytochrome bc1 [K00411; EC 7.1.1.8]
* petB (AZKH_0857): cytochrome [K00412]
* petC (AZKH_0858): cytochrome c1 subunit of cytochrome bc1 [K00413]
* AZKH_2007: fatty acid desaturase [K00507; EC 1.14.19.1]
* atpB (AZKH_0112): F-type H+-transporting ATPase, subunit [K02108]
* atpF (AZKH_0114): F-type H+-transporting ATPase, subunit [K02109]
* atpE (AZKH_0113): F-type H+-transporting ATPase, subunit [K02110]
* atpA (AZKH_0116): F-type H+-transporting ATPase, alpha subunit [K02111; EC 7.1.2.2, 7.2.2.1]
* atpD (AZKH_0118): F-type H+-transporting ATPase, beta subunit [K02112; EC 7.1.2.2, 7.2.2.1]
* atpH (AZKH_0115): F-type H+-transporting ATPase, delta subunit [K02113]
* atpC (AZKH_0119): F-type H+-transporting ATPase, epsilon subunit [K02114]
* atpG (AZKH_0117): F-type H+-transporting ATPase, gamma subunit [K02115]
* coxG_ctaG (AZKH_3637): cytochrome c oxidase assembly protein [K02258]
* coxA (AZKH_0183): cytochrome c oxidase, subunit I [K02274; EC 7.1.1.9]
* coxA (AZKH_3638): cytochrome c oxidase subunit I [K02274; EC 7.1.1.9]
* coxB (AZKH_0184): cytochrome c oxidase, subunit II [K02275; EC 7.1.1.9]
* coxB (AZKH_3639): cytochrome c oxidase subunit II [K02275; EC 7.1.1.9]
* coxC (AZKH_0181): cytochrome c oxidase, subunit III oxidoreductase protein [K02276; EC 7.1.1.9]
* coxC (AZKH_0182): cytochrome c oxidase, subunit III oxidoreductase protein [K02276; EC 7.1.1.9]
* norF (AZKH_2583): denitrification protein, putative [K02276; EC 7.1.1.9]
* coxC (AZKH_3635): cytochrome c oxidase subunit III oxidoreductase protein [K02276; EC 7.1.1.9]
* AZKH_0180: hypothetical protein [K02277; EC 7.1.1.9]
* waaC_rfaC (AZKH_0595): lipopolysaccharide heptosyltransferase I [K02841; EC 2.4.99.23]
* ftsI (AZKH_3732): cell division protein FtsI [K03587; EC 3.4.16.4]
* mtgA (AZKH_3829): monofunctional biosynthetic peptidoglycan transglycosylase [K03814; EC 2.4.99.28]
* vanB (AZKH_2283): vanillate O-demethylase oxidoreductase [K03863]
* AZKH_p0314: hypothetical protein [K03863]
* mcrA (AZKH_4222): penicillin-binding protein 1 [K05366; EC 2.4.99.28, 3.4.16.4]
* AZKH_0135: penicillin-binding protein 2 [K05515; EC 3.4.16.4]
* dacC (AZKH_0138): D-alanyl-D-alanine carboxypeptidase [K07258; EC 3.4.16.4]
* dacB (AZKH_4231): D-alanyl-D-alanine carboxypeptidase [K07259; EC 3.4.16.4, 3.4.21.-]
* AZKH_0832: hypothetical protein [K08738]
* AZKH_0973: hypothetical protein [K08738]
* AZKH_1285: cytochrome c, class I [K08738]
* AZKH_1558: putative cache sensor protein [K08738]
* AZKH_1666: putative cytochrome c [K08738]
* AZKH_1677: cytochrome c, class I [K08738]
* AZKH_1881: cytochrome c, class I [K08738]
* AZKH_2369: cytochrome c, class I [K08738]
* AZKH_3656: putative cytochrome c [K08738]
* AZKH_3856: cytochrome c-552 precursor protein [K08738]
* AZKH_4038: cytochrome c, class I [K08738]
* AZKH_4094: hypothetical protein [K08738]
* AZKH_4374: cytochrome c precursor [K08738]
* AZKH_0321: cytochrome c, class I [K08906]
* AZKH_0481: hypothetical protein [K24843]

Name of this pathway: Metabolic pathways - Azoarcus sp. KH32C
KEGG pathway aza01100

[Modules complete in this genome]
* Valine/isoleucine biosynthesis, pyruvate => valine / 2-oxobutanoate => isoleucine (M00019)
* Serine biosynthesis, glycerate-3P => serine (M00020)
* Cysteine biosynthesis, serine => cysteine (M00021)
* Shikimate pathway, phosphoenolpyruvate + erythrose-4P => chorismate (M00022)
* Tryptophan biosynthesis, chorismate => tryptophan (M00023)
* Phenylalanine biosynthesis, chorismate => phenylpyruvate => phenylalanine (M00024)
* Tyrosine biosynthesis, chorismate => HPP => tyrosine (M00025)
* Riboflavin biosynthesis, plants and bacteria, GTP => riboflavin/FMN/FAD (M00125)
* Tetrahydrofolate biosynthesis, GTP => THF (M00126)
* Fumarate reductase, prokaryotes (M00150)
* Histidine biosynthesis, PRPP => histidine (M00026)
* Ornithine biosynthesis, glutamate => ornithine (M00028)
* De novo purine biosynthesis, PRPP + glutamine => IMP (M00048)
* Adenine ribonucleotide biosynthesis, IMP => ADP,ATP (M00049)
* Guanine ribonucleotide biosynthesis, IMP => GDP,GTP (M00050)
* Pyrimidine ribonucleotide biosynthesis, UMP => UDP/UTP,CDP/CTP (M00052)
* Cytochrome c oxidase, cbb3-type (M00156)
* Leucine degradation, leucine => acetoacetate + acetyl-CoA (M00036)
* beta-Oxidation, acyl-CoA synthesis (M00086)
* ADP-LDmanHep biosynthesis, sedoheptulose-7P => ADP-LDmanHep (M00064)
* Histidine degradation, histidine => N-formiminoglutamate => glutamate (M00045)
* NADH:quinone oxidoreductase, prokaryotes (M00144)
* Succinate dehydrogenase, prokaryotes (M00149)
* Citrate cycle, first carbon oxidation, oxaloacetate => 2-oxoglutarate (M00010)
* Citrate cycle, second carbon oxidation, 2-oxoglutarate => oxaloacetate (M00011)
* Glyoxylate cycle (M00012)
* Glycolysis, core module involving three-carbon compounds (M00002)
* Gluconeogenesis, oxaloacetate => fructose-6P (M00003)
* PRPP biosynthesis, ribose-5P => PRPP (M00005)
* Glycolysis (Embden-Meyerhof pathway), glucose => pyruvate (M00001)
* NAD biosynthesis, aspartate => quinolinate => NAD (M00115)
* Ubiquinone biosynthesis, prokaryotes, chorismate (+ polyprenyl-PP) => ubiquinol (M00117)
* Glutathione biosynthesis, glutamate => glutathione (M00118)
* Pentose phosphate pathway, non-oxidative phase, fructose-6P => ribose-5P (M00007)
* Entner-Doudoroff pathway, glucose-6P => glyceraldehyde-3P + pyruvate (M00008)
* Citrate cycle (TCA cycle, Krebs cycle) (M00009)
* Proline biosynthesis, glutamate => proline (M00015)
* Lysine biosynthesis, succinyl-DAP pathway, aspartate => lysine (M00016)
* Threonine biosynthesis, aspartate => homoserine => threonine (M00018)
* Coenzyme A biosynthesis, pantothenate => CoA (M00120)
* Heme biosynthesis, plants and bacteria, glutamate => heme (M00121)
* Cobalamin biosynthesis, cobyrinate a,c-diamide => cobalamin (M00122)
* Biotin biosynthesis, pimeloyl-ACP/CoA => biotin (M00123)
* Denitrification, nitrate => nitrogen (M00529)
* Benzoate degradation, cyclohexanecarboxylic acid =>pimeloyl-CoA (M00540)
* Benzoyl-CoA degradation, benzoyl-CoA => 3-hydroxypimeloyl-CoA (M00541)
* Cytochrome bc1 complex respiratory unit (M00151)
* Cytochrome c oxidase, prokaryotes (M00155)
* UDP-Glc biosynthesis, Glc => UDP-Glc (M00549)
* Betaine biosynthesis, choline => betaine (M00555)
* Glycine cleavage system (M00621)
* Assimilatory nitrate reduction, nitrate => ammonia (M00531)
* Isoleucine biosynthesis, threonine => 2-oxobutanoate => isoleucine (M00570)
* Pimeloyl-ACP biosynthesis, BioC-BioH pathway, malonyl-ACP => pimeloyl-ACP (M00572)
* F-type ATPase, prokaryotes and chloroplasts (M00157)
* Phosphate acetyltransferase-acetate kinase pathway, acetyl-CoA => acetate (M00579)
* Leucine biosynthesis, 2-oxoisovalerate => 2-oxoisocaproate (M00432)
* Fatty acid biosynthesis, initiation (M00082)
* Fatty acid biosynthesis, elongation (M00083)
* CAM (Crassulacean acid metabolism), dark (M00168)
* Pyruvate oxidation, pyruvate => acetyl-CoA (M00307)
* beta-Oxidation (M00087)
* Phosphatidylcholine (PC) biosynthesis, PE => PC (M00091)
* Phosphatidylethanolamine (PE) biosynthesis, PA => PS => PE (M00093)
* Reductive pentose phosphate cycle (Calvin cycle) (M00165)
* Nitrogen fixation, nitrogen => ammonia (M00175)
* Arginine biosynthesis, ornithine => arginine (M00844)
* dTDP-L-Rha biosynthesis, Glc-1P => dTDP-L-Rha (M00793)
* Lipoic acid biosynthesis, plants and bacteria, octanoyl-ACP => dihydrolipoyl-E2/H (M00881)
* Molybdenum cofactor biosynthesis, GTP => molybdenum cofactor (M00880)
* Betaine degradation, bacteria, betaine => pyruvate (M00975)
* UDP-L-FucNAc biosynthesis, UDP-GlcNAc => UDP-L-FucNAc (M00923)
* Proline degradation, proline => glutamate (M00970)
* UDP-GlcNAc biosynthesis, prokaryotes, Fru-6P => UDP-GlcNAc (M00909)
* Ubiquinone biosynthesis, O2-independent, prokaryotes, chorismate (+ polyprenyl-PP) => ubiquinol (M00989)
* UDP-MurNAc biosynthesis, Fru-6P => UDP-MurNAc (M00995)
* PreQ1 biosynthesis, GTP => 7-Aminomethyl-7-deazaguanine (M00988)
* UDP-GlcA/GalA biosynthesis, UDP-Glc => UDP-GlcA => UDP-GalA (M00999)
* GDP-D-Rha4N biosynthesis, Fru-6P => GDP-D-Rha4N (M01006)
* Sulfide oxidation, sulfide => sulfur (M00985)
* GDP-Man biosynthesis, Fru-6P => GDP-Man (M01000)

[Related pathways]
* Glycolysis / Gluconeogenesis; Citrate cycle (TCA cycle); Pentose phosphate pathway; Pentose and glucuronate interconversions; Fructose and mannose metabolism; Galactose metabolism; Ascorbate and aldarate metabolism; Fatty acid biosynthesis; Fatty acid degradation; Ubiquinone and other terpenoid-quinone biosynthesis; Oxidative phosphorylation; Arginine biosynthesis; Purine metabolism; Pyrimidine metabolism; Alanine, aspartate and glutamate metabolism; Glycine, serine and threonine metabolism; Monobactam biosynthesis; Cysteine and methionine metabolism; Valine, leucine and isoleucine degradation; Valine, leucine and isoleucine biosynthesis; Lysine biosynthesis; Lysine degradation; Arginine and proline metabolism; Carbapenem biosynthesis; Histidine metabolism; Tyrosine metabolism; Phenylalanine metabolism; Chlorocyclohexane and chlorobenzene degradation; Benzoate degradation; Fluorobenzoate degradation; Tryptophan metabolism; Phenylalanine, tyrosine and tryptophan biosynthesis; Novobiocin biosynthesis; beta-Alanine metabolism; Taurine and hypotaurine metabolism; Selenocompound metabolism; Cyanoamino acid metabolism; D-Amino acid metabolism; Glutathione metabolism; Starch and sucrose metabolism; Amino sugar and nucleotide sugar metabolism; Streptomycin biosynthesis; Polyketide sugar unit biosynthesis; Acarbose and validamycin biosynthesis; Lipopolysaccharide biosynthesis; O-Antigen nucleotide sugar biosynthesis; O-Antigen repeat unit biosynthesis; Exopolysaccharide biosynthesis; Peptidoglycan biosynthesis; Teichoic acid biosynthesis; Glycerolipid metabolism; Inositol phosphate metabolism; Glycerophospholipid metabolism; alpha-Linolenic acid metabolism; Pyruvate metabolism; Toluene degradation; Polycyclic aromatic hydrocarbon degradation; Chloroalkane and chloroalkene degradation; Naphthalene degradation; Aminobenzoate degradation; Glyoxylate and dicarboxylate metabolism; Nitrotoluene degradation; Propanoate metabolism; Ethylbenzene degradation; Styrene degradation; Butanoate metabolism; C5-Branched dibasic acid metabolism; One carbon pool by folate; Methane metabolism; Carbon fixation by Calvin cycle; Other carbon fixation pathways; Thiamine metabolism; Riboflavin metabolism; Vitamin B6 metabolism; Nicotinate and nicotinamide metabolism; Pantothenate and CoA biosynthesis; Biotin metabolism; Lipoic acid metabolism; Folate biosynthesis; Porphyrin metabolism; Terpenoid backbone biosynthesis; Carotenoid biosynthesis; Pinene, camphor and geraniol degradation; Nitrogen metabolism; Sulfur metabolism; Caprolactam degradation; Biosynthesis of various plant secondary metabolites; Biosynthesis of unsaturated fatty acids
